Path2Models BMID000000142415: Phenylalanine, tyrosine and tryptophan biosynthesis
Organism: Brachyspira pilosicoli B2904
23 reactions and 12 genes.
The model assigns no subsystems; reactions are grouped by the KEGG pathway of their KEGG reaction, so a group may be only a fragment of its pathway. Arrows are two-way because the pipeline did not curate directions.

- H2O + D-glyceraldehyde 3-phosphate + L-tryptophan zwitterion ⇌ L-serine + (1S,2R)-1-C-(indol-3-yl)glycerol 3-phosphate(2-) in the intracellular. L-serine hydro-lyase [adding 1-C-(indol-3-yl)glycerol 3-phosphate; L-tryptophan and glyceraldehyde-3-phosphate-forming] (EC 4.2.1.20), encoded by B2904_orf1260. KEGG R02722.
- H2O + L-tryptophan zwitterion ⇌ indole + L-serine in the intracellular. L-serine hydro-lyase (adding indole; L-tryptophan-forming) (EC 4.2.1.122, 4.2.1.20), encoded by B2904_orf1260. KEGG R00674.
- 2-oxoglutarate + L-tyrosine zwitterion ⇌ 3-(4-hydroxyphenyl)pyruvate + L-glutamate in the intracellular. L-tyrosine:2-oxoglutarate aminotransferase (EC 2.6.1.1, 2.6.1.5, 2.6.1.57, 2.6.1.9), encoded by B2904_orf1569. KEGG R00734.
- prephenate + NAD(+) ⇌ NADH(2-) + CO(2) + 3-(4-hydroxyphenyl)pyruvate in the intracellular. Prephenate:NAD+ oxidoreductase(decarboxylating) (EC 1.3.1.12, 1.3.1.43, 1.3.1.52), encoded by B2904_orf1852. KEGG R01728.
- CO(2) + 3-(4-hydroxyphenyl)pyruvate + NADPH ⇌ NADP(+) + prephenate in the intracellular. Prephenate:NADP+ oxidoreductase(decarboxylating) (EC 1.3.1.13, 1.3.1.43), encoded by B2904_orf1852. KEGG R01730.
- H(+) + NADPH + 3-Dehydroshikimate ⇌ NADP(+) + shikimate in the intracellular. Shikimate:NADP+ 3-oxidoreductase (EC 1.1.1.25, 1.1.1.282), encoded by B2904_orf2612. KEGG R02413.
- H(+) + 3-phosphoshikimate + ADP ⇌ ATP + shikimate in the intracellular. ATP:shikimate 3-phosphotransferase (EC 2.7.1.71), encoded by B2904_orf273. KEGG R02412.
- 3-Dehydroshikimate + pyrroloquinoline quinol(3-) ⇌ pyrroloquinoline quinone + shikimate in the intracellular. Shikimate:pyrroloquinoline-quinone 3-oxidoreductase (EC 1.1.5.8, 1.1.99.25), encoded by B2904_orf2612. KEGG R02415.
- H(+) + NADH(2-) + 3-Dehydroshikimate ⇌ shikimate + NAD(+) in the intracellular. shikimate:NAD+ 3-oxidoreductase (EC 1.1.1.-, 1.1.1.25, 1.1.1.282), encoded by B2904_orf2612. KEGG R06847.
- H2O + NAD(+) + L-phenylalanine ⇌ H(+) + NADH(2-) + NH4(+) + keto-phenylpyruvate in the intracellular. L-phenylalanine:NAD+ oxidoreductase (deaminating) (EC 1.4.1.20, 1.4.1.9), encoded by B2904_orf1569. KEGG R00688.
- H2O + dioxygen + L-phenylalanine ⇌ NH4(+) + keto-phenylpyruvate + hydrogen peroxide in the intracellular. L-Phenylalanine:oxygen oxidoreductase (deaminating) (EC 1.4.3.2), encoded by B2904_orf1569. KEGG R00689.
- H(+) + H2O + dioxygen + L-tyrosine zwitterion ⇌ H(+) + NH4(+) + 3-(4-hydroxyphenyl)pyruvate + hydrogen peroxide in the intracellular. L-Tyrosine:oxygen oxidoreductase (deaminating) (EC 1.4.3.2), encoded by B2904_orf1569. KEGG R00729.
- pyruvate + L-tyrosine zwitterion ⇌ 3-(4-hydroxyphenyl)pyruvate + L-alanine zwitterion in the intracellular. L-tyrosine:pyruvate aminotransferase (EC 2.6.1.58), encoded by B2904_orf1569. KEGG R09254.
- pyruvate + L-phenylalanine ⇌ keto-phenylpyruvate + L-alanine zwitterion in the intracellular. L-phenylalanine:pyruvate aminotransferase (EC 2.6.1.58), encoded by B2904_orf1569. KEGG R00692.
- 2-oxoglutarate + L-phenylalanine ⇌ keto-phenylpyruvate + L-glutamate in the intracellular. L-Phenylalanine:2-oxoglutarate aminotransferase (EC 2.6.1.1, 2.6.1.24, 2.6.1.42, 2.6.1.5, 2.6.1.57, 2.6.1.58, 2.6.1.60, 2.6.1.7, 2.6.1.9), encoded by B2904_orf1569. KEGG R00694.
- H(+) + prephenate ⇌ CO(2) + H2O + keto-phenylpyruvate in the intracellular. prephenate hydro-lyase (decarboxylating; phenylpyruvate-forming) (EC 1.3.1.12, 4.2.1.51, 4.2.1.91), encoded by B2904_orf272. KEGG R01373.
- H(+) + L-arogenate(1-) ⇌ CO(2) + H2O + L-phenylalanine in the intracellular. L-arogenate hydro-lyase (decarboxylating; L-phenylalanine-forming) (EC 4.2.1.51, 4.2.1.91), encoded by B2904_orf272. KEGG R00691.
- chorismate(2-) ⇌ prephenate in the intracellular. Chorismate pyruvatemutase (EC 5.4.99.5), encoded by B2904_orf272. KEGG R01715.
- H2O + D-erythrose 4-phosphate(2-) + phosphoenolpyruvate ⇌ 7-phospho-2-dehydro-3-deoxy-D-arabino-heptonate + phosphate in the intracellular. Phosphoenolpyruvate:D-erythrose-4-phosphate C-(1-carboxyvinyl)transferase (phosphate hydrolysing, 2-carboxy-2-oxoethyl-forming) (EC 2.5.1.54, 4.1.2.15), encoded by B2904_orf2410 or B2904_orf544. KEGG R01826.
- (-)-3-dehydroquinate + phosphate ⇌ 7-phospho-2-dehydro-3-deoxy-D-arabino-heptonate in the intracellular. 2-Dehydro-3-deoxy-D-arabino-heptonate 7-phosphate phosphate-lyase (cyclyzing) (EC 4.2.3.4, 4.6.1.3), encoded by B2904_orf2355. KEGG R03083.
- chorismate(2-) + phosphate ⇌ 5-O-(1-carboxylatovinyl)-3-phosphonatoshikimate in the intracellular. 5-O-(1-Carboxyvinyl)-3-phosphoshikimate phosphate-lyase (chorismate-forming) (EC 4.2.3.5), encoded by B2904_orf590. KEGG R01714.
- 3-phosphoshikimate + phosphoenolpyruvate ⇌ 5-O-(1-carboxylatovinyl)-3-phosphonatoshikimate + phosphate in the intracellular. Phosphoenolpyruvate:3-phosphoshikimate 5-O-(1-carboxyvinyl)-transferase (EC 2.5.1.19), encoded by B2904_orf1138. KEGG R03460.
- H2O + 3-Dehydroshikimate ⇌ (-)-3-dehydroquinate in the intracellular. 3-Dehydroquinate hydro-lyase (EC 4.2.1.10), encoded by B2904_orf2611. KEGG R03084.

Genes: B2904_orf1260, B2904_orf1569, B2904_orf2410, B2904_orf544, B2904_orf590, B2904_orf272, B2904_orf1852, B2904_orf1138, B2904_orf273, B2904_orf2612, B2904_orf2611, B2904_orf2355